Vitamin B6 metabolism - Rhizobium sp. N731
KEGG pathway rhx00750
Organism: Rhizobium sp. N731 (Prokaryotes > Bacteria > Alphaproteobacteria > Rhizobium)
Genes are placed on KEGG's reference pathway by orthology. The organism may not use every step.
Class: Metabolism > Metabolism of cofactors and vitamins

Pyridoxal phosphate biosynthesis, erythrose-4P => pyridoxal-P (module M00124, partly present)
1. D-Erythrose 4-phosphate <=> 4-Phospho-D-erythronate. Reaction R01825. No gene is listed for this step.
2. 4-Phospho-D-erythronate <=> 2-Oxo-3-hydroxy-4-phosphobutanoate. Reaction R04210. No gene is listed for this step.
3. 2-Oxo-3-hydroxy-4-phosphobutanoate <=> O-Phospho-4-hydroxy-L-threonine. O-Phospho-4-hydroxy-L-threonine + 2-Oxoglutarate <=> 2-Oxo-3-hydroxy-4-phosphobutanoate + L-Glutamate (R05085, EC 2.6.1.52). Catalysed by phosphoserine aminotransferase: serC (AMK02_CH03560).
4. O-Phospho-4-hydroxy-L-threonine => 2-Amino-3-oxo-4-phosphonooxybutyrate. O-Phospho-4-hydroxy-L-threonine + NAD+ <=> 2-Amino-3-oxo-4-phosphonooxybutyrate + NADH + H+ (R05681, EC 1.1.1.262). Catalysed by 4-hydroxythreonine-4-phosphate dehydrogenase: pdxA-1 (AMK02_CH01506).
5. 2-Amino-3-oxo-4-phosphonooxybutyrate => 3-Amino-2-oxopropyl phosphate. 2-Amino-3-oxo-4-phosphonooxybutyrate <=> 3-Amino-2-oxopropyl phosphate + CO2 (R07406, EC 1.1.1.262). Catalysed by 4-hydroxythreonine-4-phosphate dehydrogenase: pdxA-1.
6. 3-Amino-2-oxopropyl phosphate => Pyridoxine phosphate. 3-Amino-2-oxopropyl phosphate + 1-Deoxy-D-xylulose 5-phosphate <=> Pyridoxine phosphate + Orthophosphate + 2 H2O (R05838, EC 2.6.99.2). Catalysed by pyridoxine 5-phosphate synthase: pdxJ (AMK02_CH02860).
7. Pyridoxine phosphate => Pyridoxal phosphate. Pyridoxine phosphate + Oxygen <=> Hydrogen peroxide + Pyridoxal phosphate (R00278, EC 1.4.3.5). Catalysed by pyridoxamine 5'-phosphate oxidase: pdxH (AMK02_CH00984), AMK02_PD00008.

Further reactions
O-Phospho-4-hydroxy-L-threonine => 4-Hydroxy-L-threonine. O-Phospho-4-hydroxy-L-threonine + H2O <=> 4-Hydroxy-L-threonine + Orthophosphate (R05086, EC 4.2.3.1). Catalysed by threonine synthase: thrC (AMK02_CH01024).
Pyridoxine <=> Pyridoxal. Pyridoxine + NADP+ <=> Pyridoxal + NADPH + H+ (R01708, EC 1.1.1.65). Catalysed by pyridoxine 4-dehydrogenase: AMK02_CH00466, AMK02_PB00286.
Pyridoxal => Pyridoxal phosphate. ATP + Pyridoxal <=> ADP + Pyridoxal phosphate (R00174, EC 2.7.1.35). Catalysed by pyridoxine kinase: pdxY (AMK02_CH04240).
Pyridoxine <=> Pyridoxal. Pyridoxine + Oxygen <=> Pyridoxal + Hydrogen peroxide (R01711, EC 1.4.3.5). Catalysed by pyridoxamine 5'-phosphate oxidase: pdxH, AMK02_PD00008.
Pyridoxine => Pyridoxine phosphate. ATP + Pyridoxine <=> ADP + Pyridoxine phosphate (R01909, EC 2.7.1.35). Catalysed by pyridoxine kinase: pdxY.
Pyridoxamine phosphate => Pyridoxal phosphate. Pyridoxamine phosphate + H2O + Oxygen <=> Pyridoxal phosphate + Ammonia + Hydrogen peroxide (R00277, EC 1.4.3.5). Catalysed by pyridoxamine 5'-phosphate oxidase: pdxH, AMK02_PD00008.
Pyridoxamine <=> Pyridoxal. Pyridoxamine + H2O + Oxygen <=> Pyridoxal + Ammonia + Hydrogen peroxide (R01710, EC 1.4.3.5). Catalysed by pyridoxamine 5'-phosphate oxidase: pdxH, AMK02_PD00008.
Pyridoxamine => Pyridoxamine phosphate. ATP + Pyridoxamine <=> ADP + Pyridoxamine phosphate (R02493, EC 2.7.1.35). Catalysed by pyridoxine kinase: pdxY.
